4-oxopentanoate degradation in an organism or community that the file does not name
Subsystem of GCA_010669225.1 (dienerlab/2026_strain_course), a genome-scale metabolic model of an organism or community that the file does not name. It holds 10 reactions and 1 gene.

1. Butanoate:CoA ligase (AMP-forming), EC 6.2.1.2, 6.2.1.3
   ATP + CoA + Butyrate => PPi + H+ + AMP + Butyryl-CoA  (cytosol)

2. (3R)-3-Hydroxyacyl-CoA:NADP+ oxidoreductase, EC 1.1.1.36
   NADP + (R)-3-Hydroxyacyl-CoA <=> H+ + NADPH + 3-Oxoacyl-CoA  (cytosol)

3. 3_Hydroxybutyryl_CoA_reductase, EC 1.1.1.36
   NAD + M_3_Hydroxybutyryl_CoA <=> 2 H+ + NADH + Acetoacetyl-CoA  (cytosol)
   Genes: CP048627_1_575

4. (R)-3-Hydroxybutanoyl-CoA:NADP+ oxidoreductase, EC 1.1.1.36
   H+ + NADPH + Acetoacetyl-CoA => NADP + (R)-3-Hydroxybutanoyl-CoA  (cytosol)
   Genes: CP048627_1_575

5. (S)-3-Hydroxybutanoyl-CoA:NADP+ oxidoreductase, EC 1.1.1.36
   2 H+ + NADPH + Acetoacetyl-CoA => NADP + 3-Hydroxybutanoyl-CoA  (cytosol)
   Genes: CP048627_1_575

6. (3R)-3-Hydroxyacyl-CoA:NADP+ oxidoreductase, EC 1.1.1.36
   H+ + NADPH + 3-Oxodecanoyl-CoA <=> NADP + (R)-Hydroxydecanoyl-CoA  (cytosol)
   Genes: CP048627_1_575

7. (R)-Hydroxyacyl-CoA:NADP oxidoreductase, EC 1.1.1.36
   H+ + NADPH + 3-Oxododecanoyl-CoA <=> NADP + (R)-3-Hydroxydodecanoyl-CoA  (cytosol)
   Genes: CP048627_1_575

8. (3R)-3-Hydroxyacyl-CoA:NADP+ oxidoreductase, EC 1.1.1.36
   H+ + NADPH + 3-Oxotetradecanoyl-CoA <=> NADP + (R)-3-hydroxytetradecanoyl-coa  (cytosol)
   Genes: CP048627_1_575

9. (3R)-3-Hydroxyacyl-CoA:NADP+ oxidoreductase, EC 1.1.1.36
   H+ + NADPH + 3-Oxohexanoyl-CoA <=> NADP + (R)-Hydroxyhexanoyl-CoA  (cytosol)
   Genes: CP048627_1_575

10. (3R)-3-Hydroxyacyl-CoA:NADP+ oxidoreductase, EC 1.1.1.36
   H+ + NADPH + 3-Oxooctanoyl-CoA <=> NADP + (R)-Hydroxyoctanoyl-CoA  (cytosol)
   Genes: CP048627_1_575